L-carnitine degradation I in an organism or community that the file does not name
Subsystem of GCA_003697165.2 (dienerlab/2026_strain_course), a genome-scale metabolic model of an organism or community that the file does not name. It holds 3 reactions and 7 genes.

reaction | equation | compartment | EC | gene rule | PMID
rxn08263_c0: Carnitine/butyrobetaine antiporter (periplasm) | gamma-butyrobetaine [cytosol] + Carnitine [extracellular space] <=> Carnitine [cytosol] + gamma-butyrobetaine [extracellular space] | several | - | CP033092_2_3469 or CP033092_2_3730 | -
rxn01410_c0: L-carnitine hydro-lyase [4-(trimethylammonio)but-2-enoate-forming] | Carnitine <=> H2O + 4-(Trimethylammonio)but-2-enoate | cytosol | 2.8.3.21 | CP033092_2_3732 | -
rxn13787_c0: 1-hydroxyphenazine synthase | H+ + O2 + NADH + phenazine-1-carboxylic acid <=> H2O + CO2 + NAD + 1-hydroxyphenazine | cytosol | 4.1.3.34 | (CP033092_2_3215 and CP033092_2_3216) or CP033092_2_2191 or CP033092_2_3731 | -

Genes: CP033092_2_3732, CP033092_2_3469, CP033092_2_3730, CP033092_2_3215, CP033092_2_3216, CP033092_2_2191, CP033092_2_3731